Burkholderia xenovorans LB400 SEED model (ModelSEED/ProjectNotebooks): Glycolate, glyoxylate interconversions
Organism: Paraburkholderia xenovorans LB400
5 reactions and 11 genes.

1. D-Glycerate:NADP+ 2-oxidoreductase, EC 1.1.1.26
   NAD + Glycerate <=> NADH + H+ + Hydroxypyruvate  (cytosol)
   Genes: (peg.2866) or (peg.8673)

2. D-Glycerate:NADP+ 2-oxidoreductase, EC 1.1.1.79
   NADP + Glycerate <=> NADPH + H+ + Hydroxypyruvate  (cytosol)
   Genes: (peg.2866) or (peg.8673)

3. 2-Phosphoglycolate phosphohydrolase, EC 3.1.3.18
   H2O + 2-Phosphoglycolate => Phosphate + H+ + Glycolate  (cytosol)
   Genes: (peg.1416) or (peg.3365) or (peg.3466) or (peg.3574) or (peg.5141) or (peg.5235) or (peg.6616) or (peg.771) or (peg.8618)

4. Glycolate:NAD+ oxidoreductase, EC 1.1.1.26
   NAD + Glycolate <=> NADH + Glyoxalate + H+  (cytosol)
   Genes: peg.8673

5. Glycolate:NADP+ oxidoreductase, EC 1.1.1.79
   NADP + Glycolate <=> NADPH + Glyoxalate + H+  (cytosol)
   Genes: peg.8673